BIFADO (epalanques/MSBHH): Raffinose/Stachyose /Exchange
Organism: an organism or community that the file does not name
2 reactions.

Boundary reactions, extraorganism, closed by default: Raffinose_C18H32O16; Stachyose_C24H42O21.